PlantCoreMetabolism v1.3.0 (Toepfer-Lab/Anatomical_Constraints_C4): ornithinebiosynthesis
Organism: an organism or community that the file does not name
3 reactions.

1. ACETYLGLUTKIN-RXN:Acetylglutamate kinase (ACETYLGLUTKIN_RXN_p), EC 2.7.2.8
   ACETYL-GLU + 0.1 H+ + 0.9 ATP + 0.1 aATP => 0.2 aADP + N-ACETYL-GLUTAMYL-P + 0.8 ADP  (plastid)

2. N-ACETYLGLUTPREDUCT-RXN:N-acetyl-γ-glutamyl-phosphate reductase (N_ACETYLGLUTPREDUCT_RXN_p), EC 1.2.1.38
   H+ + N-ACETYL-GLUTAMYL-P + NADPH => NADP + Pi + CPD-469  (plastid)

3. ACETYLORNTRANSAM-RXN:Acetylornithine aminotransferase (ACETYLORNTRANSAM_RXN_p), EC 2.6.1.11
   L-Glutamate + CPD-469 => N-ALPHA-ACETYLORNITHINE + 2-KETOGLUTARATE  (plastid)